Cardiolipin Biosynthesis CL(i-15:0/16:0/i-18:0/24:0) (SMP0236092, PW237837)

Organism: Homo sapiens
Category: Metabolite Pathway / Metabolic

Reactions among these elements:
1. Dihydroxyacetone phosphate + NADH => Glycerol 3-phosphate + NAD; catalysed by Glycerol-3-phosphate dehydrogenase [NAD(+)], cytoplasmic (GPD1)
2. Isopentadecanoyl-CoA + Glycerol 3-phosphate => Coenzyme A + LysoPA(i-15:0/0:0); catalysed by Glycerol-3-phosphate acyltransferase

Proteins:
Glycerol-3-phosphate dehydrogenase [NAD(+)], cytoplasmic (GPD1, P21695); 1-Acyl-sn-glycerol-3-phosphate acyltransferase epsilon (AGPAT5, Q9NUQ2); Phosphatidate cytidylyltransferase 2 (CDS2, O95674); CDP-diacylglycerol--glycerol-3-phosphate 3-phosphatidyltransferase, mitochondrial (PGS1, Q32NB8); Phosphatidylglycerophosphatase and protein-tyrosine phosphatase 1 (PTPMT1, Q8WUK0); Cardiolipin synthase (CRLS1, Q9UJA2); Glycerol-3-phosphate acyltransferase

Genes in the diagram:
GPAM

Metabolites:
Coenzyme A; Cytidine monophosphate; Cytidine triphosphate; Dihydroxyacetone phosphate; Glycerol 3-phosphate; Hydrogen Ion; Isopentadecanoyl-CoA; LysoPA(i-15:0/0:0); NAD; NADH; PA(i-15:0/16:0); PG(16:0/16:0); Phosphate; Pyrophosphate; Water

Summary:
Cardiolipin (CL) is an important component of the inner mitochondrial membrane where it constitutes about 20% of the total lipid composition. It is essential for the optimal function of numerous enzymes that are involved in mitochondrial energy metabolism (Wikipedia). Cardiolipin biosynthesis occurs mainly in the mitochondria, but there also exists an alternative synthesis route for CDP-diacylglycerol that takes place in the endoplasmic reticulum. This second route may supplement this pathway. All membrane-localized enzymes are coloured dark green in the image. First, dihydroxyacetone phosphate (or glycerone phosphate) from glycolysis is used by the cytosolic enzyme glycerol-3-phosphate dehydrogenase [NAD(+)] to synthesize sn-glycerol 3-phosphate. Second, the mitochondrial outer membrane enzyme glycerol-3-phosphate acyltransferase esterifies an acyl-group to the sn-1 position of sn-glycerol 3-phosphate to form 1-acyl-sn-glycerol 3-phosphate (lysophosphatidic acid or LPA). Third, the enzyme 1-acyl-sn-glycerol-3-phosphate acyltransferase converts LPA into phosphatidic acid (PA or 1,2-diacyl-sn-glycerol 3-phosphate) by esterifying an acyl-group to the sn-2 position of the glycerol backbone. PA is then transferred to the inner mitochondrial membrane to continue cardiolipin synthesis. Fourth, magnesium-dependent phosphatidate cytidylyltransferase catalyzes the conversion of PA into CDP-diacylglycerol. Fifth, CDP-diacylglycerol--glycerol-3-phosphate 3-phosphatidyltransferase synthesizes phosphatidylglycerophosphate (PGP). Sixth, phosphatidylglycerophosphatase and protein-tyrosine phosphatase dephosphorylates PGP to form phosphatidylglycerol (PG). Last, cardiolipin synthase catalyzes the synthesis of cardiolipin by transferring a phosphatidyl group from a second CDP-diacylglycerol to PG. It requires a divalent metal cation cofactor.

References:
PMID 16678169, PMID 21173190, PMID 22409430, PMID 18238778, PMID 16460752, PMID 24549054, PMID 7772607, PMID 14702039, PMID 17974005